Path2Models BMID000000140966: Steroid hormone biosynthesis
Organism: Chloroflexus aurantiacus (strain ATCC 29366 / DSM 635 / J-10-fl)
3 reactions and 1 gene.
The model assigns no subsystems; reactions are grouped by the KEGG pathway of their KEGG reaction, so a group may be only a fragment of its pathway. Arrows are two-way because the pipeline did not curate directions.

1. Androsterone:NADP+ oxidoreductase (MNXR5672_i), EC 1.1.1.209, 1.1.1.213, 1.1.1.50
   H(+) + 5alpha-androstane-3,17-dione + NADPH <-> NADP(+) + androsterone  (intracellular)

2. Testosterone:NADP+ 17-oxidoreductase (MNXR3030_i), EC 1.1.1.239, 1.1.1.51, 1.1.1.62, 1.1.1.63, 1.1.1.64
   H(+) + androstenedione + NADPH <-> testosterone + NADP(+)  (intracellular)
   Genes: MetaCyc_GIXU_3582_MONOMER

3. Pregnenolone:NAD+ 3-oxidoreductase (MNXR3037_i), EC 1.1.1.145, 1.1.1.51, 5.3.3.1
   H(+) + NADH(2-) + progesterone <-> pregnenolone + NAD(+)  (intracellular)
   Genes: MetaCyc_GIXU_3582_MONOMER